One subsystem of Bradyrhizobium japonicum USDA 110 SEED model (ModelSEED/ProjectNotebooks), a genome-scale metabolic model of Bradyrhizobium diazoefficiens USDA 110: 4 reactions and 4 genes.

1. 6-Carboxyhexanoyl-CoA:L-alanine C-carboxyhexanoyltransferase, EC 2.3.1.47
   L-Alanine + H+ + Pimeloyl-CoA => CoA + CO2 + 8-Amino-7-oxononanoate  (cytosol)
   Genes: peg.2097

2. S-Adenosyl-L-methionine:8-amino-7-oxononanoate aminotransferase, EC 2.6.1.62
   S-Adenosyl-L-methionine + 8-Amino-7-oxononanoate <=> 7-8-Diaminononanoate + S-Adenosyl-4-methylthio-2-oxobutanoate  (cytosol)
   Genes: peg.2099

3. 7,8-Diaminononanoate:carbon-dioxide cyclo-ligase, EC 6.3.3.3
   ATP + CO2 + 7-8-Diaminononanoate => ADP + Phosphate + 3 H+ + Dethiobiotin  (cytosol)
   Genes: peg.2098

4. Biotin:CoA ligase (AMP-forming), EC 6.2.1.11
   PPi + Biotinyl-5-AMP => ATP + H+ + BIOT  (cytosol)
   Genes: peg.4903

Genes: peg.2097, peg.4903, peg.2098, peg.2099

Subsystem: Biotin biosynthesis